Reactions with no subsystem in Corynebacterium diphtheriae (strain PW8) (part 4 of 4)
Subsystem of Path2Models BMID000000141292, a genome-scale metabolic model of Corynebacterium diphtheriae (strain PW8). It holds 629 reactions and 315 genes.

480. MNXR23934_i, EC 1.3.1.9
   H(+) + NADH(2-) + a trans-octadec-2-enoyl-[acp] <=> a stearoyl-[acp] + NAD(+)  (intracellular)

481. MNXR63775_i, EC 3.1.2.14
   H2O + a stearoyl-[acp] <=> H(+) + stearate + holo-[acyl-carrier protein]  (intracellular)

482. MNXR22914_i, EC 1.1.1.1
   H(+) + NADH(2-) + 3-methylthiopropanal <=> 3-methylthiopropanol + NAD(+)  (intracellular)
   Genes: MetaCyc_GHZP_2118_MONOMER

483. RXN-13872
   NAD(+) <=> cyclic ADP-ribose: C15H20N5O13P2 + nicotinamide  (intracellular)

484. RXN-13873
   cyclic ADP-ribose: C15H20N5O13P2 + H2O <=> ADP-D-ribose + H(+)  (intracellular)

485. MNXR21100_i, EC 1.1.1.1
   H(+) + NADH(2-) + 3-methoxy-4-hydroxyphenylglycolaldehyde <=> 3-methoxy-4-hydroxyphenylglycol + NAD(+)  (intracellular)
   Genes: MetaCyc_GHZP_2118_MONOMER

486. RXN66-478
   phytol + NAD(+) <=> phytenal: C20H38O + NADH(2-) + H(+)  (intracellular)
   Genes: MetaCyc_GHZP_2118_MONOMER

487. 3-Methylbutanol:NAD(P) oxidoreductase (MNXR16261_i), EC 1.1.1.1, 1.1.1.265
   H(+) + NADH(2-) + 3-methylbutanal <=> isoamylol + NAD(+)  (intracellular)
   Genes: MetaCyc_GHZP_2118_MONOMER

488. MNXR22689_i, EC 1.1.1.1
   H(+) + NADH(2-) + 3-indoleglycolaldehyde <=> NAD(+) + indole-3-glycol  (intracellular)
   Genes: MetaCyc_GHZP_2118_MONOMER

489. MNXR21918_i, EC 1.1.1.264, 1.1.1.n8
   H(+) + NADH(2-) + 5-dehydro-D-gluconate <=> L-idonate + NAD(+)  (intracellular)

490. MNXR6719_i, EC 1.1.1.128, 1.1.1.264
   H(+) + NADPH + 5-dehydro-D-gluconate <=> L-idonate + NADP(+)  (intracellular)
   Genes: MetaCyc_GHZP_274_MONOMER

491. D-Gluconate:NADP+ 5-oxidoreductase (MNXR7181_i), EC 1.1.1.69
   H(+) + NADPH + 5-dehydro-D-gluconate <=> D-gluconate + NADP(+)  (intracellular)
   Genes: MetaCyc_GHZP_275_MONOMER

492. MNXR23869_i, EC 1.3.1.39
   H(+) + NADPH + a trans oct-2-enoyl-[acp] <=> NADP(+) + an octanoyl-[acp]  (intracellular)
   Genes: MetaCyc_GHZP_1854_MONOMER

493. MNXR5632_i, EC 1.1.1.-, 1.1.1.42
   H(+) + oxalatosuccinate(3-) + NADPH <=> D-threo-isocitrate(3-) + NADP(+)  (intracellular)
   Genes: MetaCyc_GHZP_638_MONOMER

494. MNXR5767_i, EC 1.1.1.-, 1.1.1.41
   H(+) + NADH(2-) + oxalatosuccinate(3-) <=> D-threo-isocitrate(3-) + NAD(+)  (intracellular)
   Genes: MetaCyc_GHZP_638_MONOMER

495. MNXR444_i, EC 4.2.1.3
   H2O + cis-aconitate(3-) <=> D-threo-isocitrate(3-)  (intracellular)
   Genes: MetaCyc_GHZP_1285_MONOMER

496. RXN-14047
   citrate <=> D-threo-isocitrate(3-)  (intracellular)
   Genes: MetaCyc_GHZP_1285_MONOMER

497. MNXR22908_i, EC 1.1.1.1
   H(+) + NADH(2-) + 2-methylbutanal <=> 2-methylbutan-1-ol + NAD(+)  (intracellular)
   Genes: MetaCyc_GHZP_2118_MONOMER

498. MNXR23866_i, EC 1.3.1.39
   H(+) + NADPH + a trans hex-2-enoyl-[acp] <=> NADP(+) + a hexanoyl-[acp]  (intracellular)
   Genes: MetaCyc_GHZP_1854_MONOMER

499. MNXR23876_i, EC 1.3.1.39
   H(+) + NADPH + a trans dodec-2-enoyl-[acp] <=> NADP(+) + a dodecanoyl-[acp]  (intracellular)
   Genes: MetaCyc_GHZP_1854_MONOMER

500. MNXR19616_i, EC 1.1.1.100
   H(+) + NADPH + a 3-oxoacyl-[acp] <=> NADP(+) + a (3R)-3-hydroxyacyl-[acyl-carrier protein]  (intracellular)
   Genes: MetaCyc_GHZP_1854_MONOMER

501. MNXR19611_i, EC 4.2.1.59
   H2O + a trans-2-enoyl-[acyl-carrier protein] <=> a (3R)-3-hydroxyacyl-[acyl-carrier protein]  (intracellular)
   Genes: MetaCyc_GHZP_1854_MONOMER

502. NADPH2:quinone oxidoreductase (MNXR35716_i), EC 1.6.5.5
   a quinone + NADPH <=> NADP(+) + semiquinone  (intracellular)
   Genes: MetaCyc_GHZP_140_MONOMER

503. MNXR62742_i, EC 1.1.1.100
   H(+) + NADPH + a 3-oxo-docosapentaenoyl [acp] <=> NADP(+) + 3R-hydroxy-docosapentaenoyl [acp]  (intracellular)

504. MNXR23883_i, EC 1.3.1.39
   H(+) + NADPH + a trans hexadecenoyl-[acp] <=> a palmitoyl-[acp] + NADP(+)  (intracellular)

505. MNXR37108_i, EC 6.3.2.17
   a tetrahydrofolate-glutamate + ATP + L-glutamate <=> a tetrahydrofolate-glutamate + ADP + phosphate  (intracellular)
   Genes: MetaCyc_GHZP_1810_MONOMER

506. MNXR37935_i, EC 6.3.2.17
   a 5,10-methylene-tetrahydrofolate + ATP + L-glutamate <=> a 5,10-methylene-tetrahydrofolate + ADP + phosphate  (intracellular)
   Genes: MetaCyc_GHZP_1810_MONOMER

507. MNXR63001_i
   L-glutamate + N-acetylglutaminylglutamine amide <=> L-glutamine zwitterion + N-acetylglutaminylglutamine  (intracellular)
   Genes: MetaCyc_GHZP_1287_MONOMER

508. MNXR64196_i, EC 2.3.1.117
   H2O + (S)-2,3,4,5-tetrahydrodipicolinate(2-) + succinyl-CoA <=> CoA + L-2-succinylamino-6-oxoheptanedioate(3-)  (intracellular)
   Genes: MetaCyc_GHZP_957_MONOMER

509. MNXR61980_i, EC 2.3.1.46
   CoA + O-succinyl-L-homoserinate(1-) <=> L-homoserine zwitterion + succinyl-CoA  (intracellular)

510. MNXR21687_i, EC 2.4.2.1
   5'-deoxy-5'-fluoroadenosine + phosphate <=> 5-fluoro-5-deoxy-D-ribose-1-phosphate + adenine  (intracellular)
   Genes: MetaCyc_GHZP_290_MONOMER

511. MNXR20082_i, EC 3.2.2.7
   H2O + adenosine <=> adenine + aldehydo-D-ribose  (intracellular)

512. MNXR24255_i
   beta-D-ribose <=> aldehydo-D-ribose  (intracellular)

513. MNXR5507_i, EC 3.2.2.-
   H2O + cytidine <=> aldehydo-D-ribose + cytosine  (intracellular)

514. MNXR24172_i, EC 3.2.2.1
   H2O + guanosine <=> aldehydo-D-ribose + guanine  (intracellular)

515. MNXR6175_i, EC 3.2.2.3
   H2O + uridine <=> uracil + aldehydo-D-ribose  (intracellular)
   Genes: MetaCyc_GHZP_1780_MONOMER

516. MNXR22786_i
   H(+) + ribose-1-arsenate + dihydrolipoate <=> lipoate + aldehydo-D-ribose + arsenite(1-)  (intracellular)
   Genes: MetaCyc_GHZP_944_MONOMER

517. MNXR62118_i, EC 2.7.1.15
   H(+) + ADP + D-ribose 5-phosphate <=> aldehydo-D-ribose + ATP  (intracellular)
   Genes: MetaCyc_GHZP_662_MONOMER

518. MNXR24028_i, EC 1.20.4.1
   H2O + arsenite(1-) + an oxidized glutaredoxin <=> a reduced glutaredoxin + arsenate(2-)  (intracellular)
   Genes: MetaCyc_GHZP_944_MONOMER

519. MNXR37677_i, EC 2.4.2.1
   purine ribonucleoside + arsenate(2-) <=> ribose-1-arsenate + purine nucleobase  (intracellular)
   Genes: MetaCyc_GHZP_290_MONOMER

520. RXN-14029
   a purine 2'-deoxyribonucleoside: + phosphate <=> purine nucleobase + 2-deoxy-alpha-D-ribose 1-phosphate(2-)  (intracellular)
   Genes: MetaCyc_GHZP_290_MONOMER

521. MNXR37237_i, EC 2.4.2.1
   purine ribonucleoside + phosphate <=> alpha-D-ribose 1-phosphate(2-) + purine nucleobase  (intracellular)
   Genes: MetaCyc_GHZP_290_MONOMER

522. MNXR24137_i, EC 3.2.2.27
   uracil + an AP(apurinic or apyrimidinic) site created by glycosylic bond cleavage <=> a DNA with uracil  (intracellular)
   Genes: MetaCyc_GHZP_1130_MONOMER

523. MNXR62456_i, EC 2.6.1.-
   H(+) + an aminated amine donor + 3-[(1S)-cyclohex-3-en-1-yl)]-2-oxopropanoate <=> L-3-cyclohex-2'-enylalanine + a deaminated amine donor  (intracellular)

524. MNXR63637_i, EC 2.6.1.-
   H(+) + an aminated amine donor + vanillin <=> vanillylamine + a deaminated amine donor  (intracellular)
   Genes: MetaCyc_GHZP_142_MONOMER

525. MNXR22911_i, EC 4.2.1.119
   H2O + a trans-2-enoyl-CoA <=> a (3R)-3-hydroxyacyl-CoA  (intracellular)
   Genes: MetaCyc_GHZP_796_MONOMER or MetaCyc_GHZP_869_MONOMER

526. MNXR22956_i, EC 4.2.1.17
   a cis-2-enoyl-CoA + H2O <=> a (3R)-3-hydroxyacyl-CoA  (intracellular)
   Genes: MetaCyc_GHZP_796_MONOMER or MetaCyc_GHZP_869_MONOMER

527. MNXR20332_i, EC 5.3.3.8
   a cis-3-enoyl-CoA <=> a trans-2-enoyl-CoA  (intracellular)

528. MNXR62633_i, EC 2.8.1.7
   H(+) + L-cysteine zwitterion + a sulfur acceptor <=> L-alanine zwitterion + S-sulfanyl-[acceptor]  (intracellular)
   Genes: MetaCyc_GHZP_1062_MONOMER or MetaCyc_GHZP_1293_MONOMER

529. MNXR61474_i, EC 1.8.4.12
   thioredoxin + a protein-L-methionine-(R)-S-oxide <=> thioredoxin disulfide + H2O + L-methionine zwitterion  (intracellular)
   Genes: MetaCyc_GHZP_1414_MONOMER or MetaCyc_GHZP_2274_MONOMER

530. MNXR61744_i, EC 3.4.11.18
   H2O + a protein with N-terminal methionine <=> L-methionine zwitterion + a peptide  (intracellular)
   Genes: MetaCyc_GHZP_551_MONOMER or MetaCyc_GHZP_1515_MONOMER

531. MNXR61741_i, EC 3.4.11.-, 3.4.11.13, 3.4.11.22, 3.4.11.23
   H2O + protein polypeptide chain <=> an L-amino acid + a peptide  (intracellular)
   Genes: MetaCyc_GHZP_1252_MONOMER or MetaCyc_GHZP_1825_MONOMER

532. MNXR61739_i, EC 3.4.11.1, 3.4.11.14, 3.4.11.16, 3.4.11.9, 3.4.16.5, 3.4.17.1, 3.4.17.18, 3.4.17.19
   H2O + a peptide <=> an L-amino acid + a peptide  (intracellular)
   Genes: MetaCyc_GHZP_1252_MONOMER or MetaCyc_GHZP_1655_MONOMER or MetaCyc_GHZP_1825_MONOMER

533. MNXR61747_i, EC 3.4.11.5
   L-proline + a peptide <=> a L-prolyl peptide + H2O  (intracellular)
   Genes: MetaCyc_GHZP_1771_MONOMER

534. MNXR61742_i, EC 3.4.11.15, 3.4.11.20, 3.4.11.21, 3.4.11.3, 3.4.11.6, 3.4.18.1, 3.4.21.-, 3.4.21.1, 3.4.21.10, 3.4.21.100, 3.4.21.102, 3.4.21.103, 3.4.21.106, 3.4.21.107, 3.4.21.108, 3.4.21.109, 3.4.21.112, 3.4.21.117, 3.4.21.118, 3.4.21.12, 3.4.21.19, 3.4.21.2, 3.4.21.20, 3.4.21.25, 3.4.21.26, 3.4.21.3, 3.4.21.34, 3.4.21.35, 3.4.21.36, 3.4.21.37, 3.4.21.39, 3.4.21.4, 3.4.21.48, 3.4.21.49, 3.4.21.50, 3.4.21.53, 3.4.21.57, 3.4.21.59, 3.4.21.61, 3.4.21.62, 3.4.21.63, 3.4.21.64, 3.4.21.65, 3.4.21.66, 3.4.21.67, 3.4.21.70, 3.4.21.71, 3.4.21.76, 3.4.21.78, 3.4.21.79, 3.4.21.80, 3.4.21.81, 3.4.21.82, 3.4.21.90, 3.4.21.91, 3.4.21.92, 3.4.21.93, 3.4.21.94, 3.4.21.96, 3.4.21.97, 3.4.21.99, 3.4.22.1, 3.4.22.10, 3.4.22.15, 3.4.22.16, 3.4.22.2, 3.4.22.25, 3.4.22.27, 3.4.22.3, 3.4.22.30, 3.4.22.31, 3.4.22.32, 3.4.22.33, 3.4.22.34, 3.4.22.35, 3.4.22.37, 3.4.22.38, 3.4.22.39, 3.4.22.41, 3.4.22.42, 3.4.22.43, 3.4.22.44, 3.4.22.46, 3.4.22.47, 3.4.22.48, 3.4.22.50, 3.4.22.51, 3.4.22.52, 3.4.22.6, 3.4.22.67, 3.4.22.7, 3.4.22.8, 3.4.23.1, 3.4.23.12, 3.4.23.16, 3.4.23.18, 3.4.23.19, 3.4.23.2, 3.4.23.20, 3.4.23.21, 3.4.23.22, 3.4.23.23, 3.4.23.24, 3.4.23.25, 3.4.23.26, 3.4.23.28, 3.4.23.29, 3.4.23.3, 3.4.23.30, 3.4.23.31, 3.4.23.32, 3.4.23.34, 3.4.23.40, 3.4.23.41, 3.4.23.42, 3.4.23.44, 3.4.23.47, 3.4.23.49, 3.4.23.5, 3.4.24.1, 3.4.24.11, 3.4.24.12, 3.4.24.15, 3.4.24.17, 3.4.24.18, 3.4.24.20, 3.4.24.21, 3.4.24.22, 3.4.24.23, 3.4.24.24, 3.4.24.25, 3.4.24.26, 3.4.24.27, 3.4.24.28, 3.4.24.29, 3.4.24.30, 3.4.24.31, 3.4.24.33, 3.4.24.34, 3.4.24.35, 3.4.24.36, 3.4.24.37, 3.4.24.38, 3.4.24.39, 3.4.24.40, 3.4.24.41, 3.4.24.42, 3.4.24.43, 3.4.24.44, 3.4.24.45, 3.4.24.46, 3.4.24.47, 3.4.24.48, 3.4.24.49, 3.4.24.50, 3.4.24.51, 3.4.24.52, 3.4.24.53, 3.4.24.54, 3.4.24.6, 3.4.24.60, 3.4.24.61, 3.4.24.62, 3.4.24.63, 3.4.24.65, 3.4.24.66, 3.4.24.67, 3.4.24.69, 3.4.24.72, 3.4.24.73, 3.4.24.74, 3.4.24.78, 3.4.24.81, 3.4.24.83, 3.4.24.85, 3.4.25.1, 5.3.4.1
   protein polypeptide chain <=> a peptide  (intracellular)
   Genes: MetaCyc_GHZP_2044_MONOMER or MetaCyc_GHZP_373_MONOMER or MetaCyc_GHZP_363_MONOMER or MetaCyc_GHZP_748_MONOMER or MetaCyc_GHZP_943_MONOMER or MetaCyc_GHZP_327_MONOMER or MetaCyc_GHZP_840_MONOMER or MetaCyc_GHZP_118_MONOMER

535. MNXR61756_i, EC 3.4.14.2, 3.4.14.4, 3.4.15.1, 3.4.15.4, 3.4.15.5
   H2O + oligopeptide <=> a peptide + dipeptide  (intracellular)
   Genes: MetaCyc_GHZP_1752_MONOMER

536. MNXR61783_i, EC 3.4.21.83, 3.4.24.16, 3.4.24.70
   oligopeptide <=> a peptide  (intracellular)
   Genes: MetaCyc_GHZP_363_MONOMER or MetaCyc_GHZP_748_MONOMER or MetaCyc_GHZP_943_MONOMER or MetaCyc_GHZP_1942_MONOMER

537. MNXR61807_i, EC 3.4.24.-, 3.4.24.55, 3.4.24.76, 3.4.24.77
   H2O + protein polypeptide chain <=> a peptide  (intracellular)
   Genes: MetaCyc_GHZP_363_MONOMER or MetaCyc_GHZP_748_MONOMER or MetaCyc_GHZP_943_MONOMER

538. MNXR61786_i, EC 3.4.21.89
   H2O + a peptide with a leader sequence <=> a leader sequence + a peptide  (intracellular)
   Genes: MetaCyc_GHZP_1535_MONOMER

539. MNXR61809_i, EC 3.4.24.57
   H2O + a O-sialoglycoprotein <=> a peptide  (intracellular)
   Genes: MetaCyc_GHZP_582_MONOMER

540. 2'-Deoxyribonucleoside diphosphate:oxidized-thioredoxin 2'-oxidoreductase (MNXR7457_i), EC 1.17.4.1
   thioredoxin + ribonucleoside diphosphate <=> thioredoxin disulfide + H2O + 2'-deoxyribonucleoside diphosphate  (intracellular)
   Genes: MetaCyc_GHZP_1874_MONOMER or MetaCyc_GHZP_1876_MONOMER

541. MNXR63856_i
   sn-glycerol 1-phosphate(2-) + a diacylglycerol prolipoprotein <=> a prolipoprotein + sn-glycerol 3-phosphate(2-)  (intracellular)
   Genes: MetaCyc_GHZP_1572_MONOMER

542. MNXR21031_i
   (5-hydroxyindol-3-yl)acetaldehyde + L-cysteine zwitterion <=> 5-hydroxyindole thiazolidine carboxylate + H2O  (intracellular)

543. MNXR23192_i
   H(+) + HSO(3)(-) <=> HSO(3)(-)  (intracellular)

544. R09093 (MNXR18591_i)
   (6R)-5,10-methylenetetrahydrofolate + H2O <=> formaldehyde + (6S)-5,6,7,8-tetrahydrofolate  (intracellular)

545. methanol:hydrogen-peroxide oxidoreductase (MNXR4427_i), EC 1.11.1.21, 1.11.1.6, 1.11.1.7
   2 H2O + formaldehyde <=> methanol + hydrogen peroxide  (intracellular)
   Genes: CDPW8_0295

546. MNXR62026_i, EC 2.1.2.9
   (6S)-5,6,7,8-tetrahydrofolate + N-formylmethionyl-tRNA(fMet) <=> 10-formyltetrahydrofolate(2-) + L-methionyl-tRNA(fMet)  (intracellular)
   Genes: MetaCyc_GHZP_1324_MONOMER

547. citrate hydroxymutase (MNXR30608_i), EC 4.2.1.3
   isocitrate(3-) <=> citrate  (intracellular)
   Genes: CDPW8_1261

548. 3-isopropylmalate dehydratase (MNXR6217_i), EC 4.2.1.33
   (2S)-2-isopropylmalate(2-) <=> (2R,3S)-3-isopropylmalate(2-)  (intracellular)
   Genes: CDPW8_1105 or CDPW8_1106 or MetaCyc_GHZP_1123_MONOMER or MetaCyc_GHZP_1124_MONOMER

549. MNXR24216_i, EC 3.2.2.20
   3-methyladenine + a DNA containing a purinic site <=> a DNA with alkylated adenine + H2O  (intracellular)
   Genes: MetaCyc_GHZP_104_MONOMER

550. MNXR20037_i, EC 5.3.3.14
   a cis-Δ3-decenoyl-[acp] <=> a trans-Δ2-decenoyl-[acp]  (intracellular)

551. MNXR61838_i, EC 5.99.1.3
   ATP + double-stranded DNA <=> a negatively supercoiled DNA + ADP + phosphate  (intracellular)
   Genes: MetaCyc_GHZP_5_MONOMER or MetaCyc_GHZP_9_MONOMER

552. MNXR20040_i, EC 5.99.1.2
   a negatively supercoiled DNA <=> a relaxed DNA  (intracellular)
   Genes: MetaCyc_GHZP_346_MONOMER

553. MNXR24096_i, EC 1.14.13.105
   H(+) + 3-isopropenyl-6-oxoheptanoate <=> 7-hydroxy-4-isopropenyl-7-methyloxepan-2-one  (intracellular)

554. MNXR32942_i, EC 5.3.1.5
   aldehydo-D-xylose <=> D-xylulose  (intracellular)

555. MNXR5372_i, EC 2.7.1.17
   H(+) + D-xylulose 5-phosphate(2-) + ADP <=> ATP + D-xylulose  (intracellular)
   Genes: MetaCyc_GHZP_1773_MONOMER

556. MNXR20792_i
   (S)-4,5-dihydroxypentane-2,3-dione <=> (2S,4S)-2-methyl-2,4-dihydroxydihydrofuran-3-one  (intracellular)

557. MNXR20794_i
   H2O + (2S,4S)-2-methyl-2,4-dihydroxydihydrofuran-3-one <=> (2S,4S)-2-methyl-2,3,3,4-tetrahydroxytetrahydrofuran  (intracellular)

558. MNXR63184_i
   2-acylglycerol <=> a monoacylglycerol  (intracellular)

559. MNXR62124_i
   (S)-4,5-dihydroxypentane-2,3-dione <=> (2R,4S)-2-methyl-2,4-dihydroxydihydrofuran-3-one  (intracellular)

560. MNXR62125_i
   H2O + (2R,4S)-2-methyl-2,4-dihydroxydihydrofuran-3-one <=> (2R,4S)-2-methyltetrahydrofuran-2,3,3,4-tetrol  (intracellular)

561. MNXR63002_i
   2-Hydroxy-2,4-pentadienoate <=> (3Z)-2-oxopent-3-enoate  (intracellular)

562. ATP:protein phosphotransferase (MNXR59119_i), EC 2.7.1.13, 2.7.11.1, 2.7.11.10, 2.7.11.11, 2.7.11.12, 2.7.11.13, 2.7.11.17, 2.7.11.21, 2.7.11.22, 2.7.11.24, 2.7.11.25, 2.7.11.30, 2.7.11.8, 2.7.11.9, 2.7.12.1, 2.7.12.2
   ATP + protein polypeptide chain <=> a phosphoprotein + ADP  (intracellular)
   Genes: MetaCyc_GHZP_42_MONOMER or MetaCyc_GHZP_43_MONOMER or MetaCyc_GHZP_1634_MONOMER or MetaCyc_GHZP_2068_MONOMER

563. MNXR20822_i, EC 2.3.1.-
   a (R)-3-hydroxycerotoyl-[acp] <=> a trans-hexacos-2-enoyl-[acp] + H2O  (intracellular)

564. MNXR2316_i, EC 6.3.3.2
   (6R)-5,10-methenyltetrahydrofolate + ADP + phosphate <=> (6S)-5-formyltetrahydrofolate(2-) + ATP  (intracellular)

565. RXN-14006
   S-methyl-5-thio-D-ribulose 1-phosphate(2-) <=> 1-methylthio-xylulose 5-phosphate: C6H11O7PS  (intracellular)

566. MNXR62226_i, EC 4.1.2.25
   glycolaldehyde + 2-amino-6-(hydroxymethyl)-7,8-dihydropteridin-4-ol <=> 7,8-dihydromonapterin  (intracellular)
   Genes: MetaCyc_GHZP_2009_MONOMER

567. MNXR63326_i
   H2O + 1D-myo-inositol (2) monophosphate <=> myo-inositol + phosphate  (intracellular)

568. MNXR62244_i, EC 3.1.3.25
   myo-inositol + phosphate <=> 1D-myo-inositol (5)-monophosphate + H2O  (intracellular)
   Genes: MetaCyc_GHZP_810_MONOMER or MetaCyc_GHZP_1424_MONOMER or MetaCyc_GHZP_1577_MONOMER

569. MNXR58022_i, EC 3.1.3.25
   H2O + 1D-myo-inositol 6-phosphate(2-) <=> myo-inositol + phosphate  (intracellular)
   Genes: MetaCyc_GHZP_810_MONOMER or MetaCyc_GHZP_1424_MONOMER or MetaCyc_GHZP_1577_MONOMER

570. MNXR37344_i, EC 3.1.3.25
   H2O + myo-inositol monophosphate <=> myo-inositol + phosphate  (intracellular)
   Genes: MetaCyc_GHZP_810_MONOMER or MetaCyc_GHZP_1424_MONOMER or MetaCyc_GHZP_1577_MONOMER

571. MNXR24324_i, EC 3.1.13.1
   AMP + RNase II substrate with no poly-A tail <=> RNase II poly-A substrate mRNA  (intracellular)
   Genes: MetaCyc_GHZP_1725_MONOMER

572. MNXR63873_i, EC 2.7.7.-
   single-stranded DNA <=> a short RNA Segment  (intracellular)
   Genes: MetaCyc_GHZP_1723_MONOMER

573. MNXR21669_i, EC 4.2.1.-
   H2O + 5-chloro-4-hydroxy-2-oxopentanoate <=> 5-chloro-5-deoxy-D-ribonate  (intracellular)
   Genes: MetaCyc_GHZP_1087_MONOMER

574. MNXR21666_i
   H(+) + 5-chloro-5-deoxy-D-ribonate <=> 5-chloro-5-deoxy-D-ribono-γ-lactone + H2O  (intracellular)

575. MNXR63871_i
   ADP + single-stranded DNA + phosphate <=> a supercoiled duplex DNA + ATP  (intracellular)
   Genes: MetaCyc_GHZP_729_MONOMER or MetaCyc_GHZP_778_MONOMER or MetaCyc_GHZP_819_MONOMER or MetaCyc_GHZP_995_MONOMER or MetaCyc_GHZP_1132_MONOMER or MetaCyc_GHZP_1152_MONOMER or MetaCyc_GHZP_1241_MONOMER or MetaCyc_GHZP_1440_MONOMER or MetaCyc_GHZP_1868_MONOMER or MetaCyc_GHZP_2305_MONOMER

576. MNXR22478_i, EC 3.2.1.1
   starch + H2O <=> a large-branched glucan  (intracellular)
   Genes: MetaCyc_GHZP_16_MONOMER or MetaCyc_GHZP_1055_MONOMER

577. MNXR62032_i, EC 5.1.99.1
   (S)-methylmalonyl-CoA <=> (R)-methylmalonyl-CoA  (intracellular)
   Genes: MetaCyc_GHZP_1045_MONOMER

578. MNXR24544_i, EC 2.3.1.-
   a (R)-3-hydroxylignoceroyl-[acp] <=> a trans-tetracos-2-enoyl-[acp] + H2O  (intracellular)

579. MNXR24494_i, EC 2.3.1.-
   a (R)-3-hydroxyarachidoyl-[acp] <=> a trans-eicos-2-enoyl-[acp] + H2O  (intracellular)

580. MNXR11325_i, EC 2.7.8.26
   H(+) + GMP(3-) + adenosylcobalamin 5'-phosphate <=> adenosylcobinamide-GDP + alpha-ribazole 5'-phosphate(2-)  (intracellular)
   Genes: MetaCyc_GHZP_1653_MONOMER

581. MNXR20373_i, EC 2.7.1.6
   H(+) + alpha-D-galactose 1-phosphate(2-) + ADP <=> ATP + alpha-D-galactose  (intracellular)
   Genes: MetaCyc_GHZP_994_MONOMER

582. MNXR8754_i, EC 5.1.3.3, 5.1.3.-
   beta-D-galactose <=> alpha-D-galactose  (intracellular)
   Genes: MetaCyc_GHZP_990_MONOMER

583. MNXR21182_i
   4 H2O + 2 a peptidoglycan dimer (mycobacteria) <=> H(+) + a peptidoglycan with D,D cross-links (mycobacteria) + 4 D-alanine zwitterion + ω, mono-trans,octa-cis-decaprenyl diphosphate  (intracellular)
   Genes: MetaCyc_GHZP_317_MONOMER

584. MNXR21372_i, EC 2.4.1.-
   H(+) + ω, mono-trans,octa-cis-decaprenyl diphosphate + a peptidoglycan dimer (mycobacteria) <=> 2 N-acetylglucosamine--N-acetylmuramyl-(pentapeptide) pyrophosphoryl-decaprenol  (intracellular)
   Genes: MetaCyc_GHZP_317_MONOMER

585. MNXR62270_i, EC 2.4.1.227
   H(+) + N-acetylglucosamine--N-acetylmuramyl-(pentapeptide) pyrophosphoryl-decaprenol + UDP <=> N-acetylmuramoyl-pentapeptide-diphospho-decaprenol + UDP-N-acetyl-alpha-D-glucosamine(2-)  (intracellular)
   Genes: MetaCyc_GHZP_1615_MONOMER

586. MNXR62269_i, EC 2.7.8.-
   UDP-N-acetylmuramoyl-L-alanyl-D-glutamyl-6-carboxy-L-lysyl-D-alanyl-D-alanine + trans,octacis-decaprenyl phosphate <=> N-acetylmuramoyl-pentapeptide-diphospho-decaprenol + UMP(2-)  (intracellular)
   Genes: MetaCyc_GHZP_1618_MONOMER

587. MNXR37391_i, EC 2.7.8.13
   ditrans,octacis-undecaprenyl phosphate + UDP-N-acetylmuramoyl-L-alanyl-γ-D-glutamyl-L-lysyl-D-alanine <=> N-acetylmuramoyl-L-alanyl-γ-D-glutamyl-L-lysyl- D-alanyl-diphosphoundecaprenol + UMP(2-)  (intracellular)
   Genes: MetaCyc_GHZP_1618_MONOMER

588. MNXR62354_i, EC 2.4.1.227
   H(+) + N-acetylmuramoyl-L-alanyl-D-glutamyl-L-lysyl-D-alanine-diphosphoundecaprenyl-N-acetylglucosamine + UDP <=> N-acetylmuramoyl-L-alanyl-γ-D-glutamyl-L-lysyl- D-alanyl-diphosphoundecaprenol + UDP-N-acetyl-alpha-D-glucosamine(2-)  (intracellular)
   Genes: MetaCyc_GHZP_1615_MONOMER

589. MNXR36198_i, EC 2.7.8.13
   UDP-N-acetylmuramoyl-L-alanyl-gamma-D-glutamyl-L-lysyl-D-alanyl-D-alanine(3-) + ditrans,octacis-undecaprenyl phosphate <=> undecaprenyldiphosphonato-N-acetylmuramoyl-L-alanyl-D-gamma-glutamyl-L-lysyl-D-alanyl-D-alanine + UMP(2-)  (intracellular)
   Genes: MetaCyc_GHZP_1618_MONOMER

590. MNXR21181_i
   4 H2O + 2 a peptidoglycan dimer (mycobacteria) <=> H(+) + a peptidoglycan with L,D cross-links (mycobacteria) + 4 D-alanine zwitterion + ω, mono-trans,octa-cis-decaprenyl diphosphate  (intracellular)
   Genes: MetaCyc_GHZP_1842_MONOMER

591. MNXR19851_i, EC 3.4.16.4
   D-alanine zwitterion + a N-acetylglucosamine--N-acetylmuramyl-(tetrapeptide) pyrophosphoryl-undecaprenol <=> a lipid II + H2O  (intracellular)
   Genes: MetaCyc_GHZP_644_MONOMER or MetaCyc_GHZP_2015_MONOMER

592. MNXR62356_i, EC 3.4.16.-
   H(+) + a peptidoglycan tetramer with L,D cross-links (L-lys-D-Asn-L-Lys) + 4 D-alanine zwitterion + Undecaprenyl diphosphate <=> 2 a peptidoglycan dimer (tetrapeptide) + 3 H2O  (intracellular)

593. UDP-N-acetylmuramoyl-L-alanyl-D-glutamyl-6-carboxy-L-lysyl-D-alanyl-D-alanine carboxypeptidase (MNXR60968_i), EC 3.4.17.8
   D-alanine zwitterion + UDP-N-acetylmuramoyl-L-alanyl-D-glutamyl-meso-2,6-diaminoheptanedioate-D-alanine(4-) <=> UDP-N-acetylmuramoyl-L-alanyl-D-glutamyl-6-carboxy-L-lysyl-D-alanyl-D-alanine + H2O  (intracellular)
   Genes: MetaCyc_GHZP_644_MONOMER

594. MNXR62348_i, EC 3.4.16.4
   a peptidoglycan dimer (meso-diaminopimelate containing) + 2 H2O <=> a peptidoglycan with D,D cross-links (meso-diaminopimelate containing) + 2 D-alanine zwitterion + Undecaprenyl diphosphate  (intracellular)
   Genes: MetaCyc_GHZP_644_MONOMER

595. MNXR62358_i, EC 3.4.16.4
   H(+) + a peptidoglycan with D,D cross-link (E. faecium) + 4 D-alanine zwitterion + Undecaprenyl diphosphate <=> 2 a peptidoglycan dimer (E. faeciums) + 3 H2O  (intracellular)
   Genes: MetaCyc_GHZP_644_MONOMER

596. MNXR62278_i, EC 3.4.16.4
   H(+) + a peptidoglycan with D,D cross-link (S. aureus) + 4 D-alanine zwitterion + Undecaprenyl diphosphate <=> 2 a peptidoglycan dimer (S. aureus) + 3 H2O  (intracellular)
   Genes: MetaCyc_GHZP_644_MONOMER

597. MNXR35070_i, EC 3.4.17.14
   D-alanine zwitterion + UDP-N-acetylmuramoyl-L-alanyl-γ-D-glutamyl-L-lysyl-D-alanine <=> UDP-N-acetylmuramoyl-L-alanyl-gamma-D-glutamyl-L-lysyl-D-alanyl-D-alanine(3-) + H2O  (intracellular)
   Genes: MetaCyc_GHZP_644_MONOMER

598. MNXR26369_i, EC 6.3.2.10
   H(+) + UDP-N-acetylmuramoyl-L-alanyl-gamma-D-glutamyl-L-lysyl-D-alanyl-D-alanine(3-) + ADP + phosphate <=> ATP + D-alanyl-D-alanine + UDP-N-acetylmuramoyl-L-alanyl-D-gamma-glutamyl-L-lysine(3-)  (intracellular)
   Genes: MetaCyc_GHZP_1619_MONOMER

599. MNXR61525_i, EC 2.4.1.129
   undecaprenyldiphosphonato-N-acetyl-(N-acetylglucosaminyl)muramoyl-L-alanyl-gamma-D-glutamyl-L-lysyl-D-alanyl-D-alanine + peptidoglycan <=> peptidoglycan + Undecaprenyl diphosphate  (intracellular)
   Genes: MetaCyc_GHZP_317_MONOMER

600. MNXR63920_i, EC 2.4.1.129
   H(+) + a peptidoglycan dimer (meso-diaminopimelate containing) + Undecaprenyl diphosphate <=> 2 N-acetylmuramoyl-L-alanyl-D-glutamyl-meso-2,6-diaminopimelyl-D-alanyl-D-alanine-diphosphoundecaprenyl-N-acetylglucosamine  (intracellular)
   Genes: MetaCyc_GHZP_1621_MONOMER

601. MNXR58968_i, EC 2.4.1.-, 2.4.1.266
   H(+) + 2-O-(alpha-D-glucopyranosyl)-3-O-phospho-D-glycerate + UDP <=> 3-phospho-D-glycerate + UDP-D-glucose(2-)  (intracellular)
   Genes: MetaCyc_GHZP_963_MONOMER

602. MNXR36657_i, EC 2.4.1.266
   H(+) + 2-O-(alpha-D-glucopyranosyl)-3-O-phospho-D-glycerate + ribonucleoside diphosphate <=> 3-phospho-D-glycerate + an NDP-α-D-glucose  (intracellular)
   Genes: MetaCyc_GHZP_963_MONOMER

603. MNXR63367_i, EC 2.4.1.11
   a glucosylated glycogenin + UDP <=> a glucosylated glycogenin + UDP-D-glucose(2-)  (intracellular)
   Genes: MetaCyc_GHZP_969_MONOMER

604. MNXR62606_i, EC 3.1.1.29
   H2O + Asn-tRNA(Asn) <=> 2 H(+) + L-asparagine zwitterion + tRNA(Asn)  (intracellular)
   Genes: MetaCyc_GHZP_877_MONOMER or MetaCyc_GHZP_879_MONOMER

605. MNXR61873_i, EC 3.1.1.29
   H2O + N-substituted aminoacyl-tRNA <=> an N-substituted amino acid + polynucleotide  (intracellular)
   Genes: MetaCyc_GHZP_877_MONOMER or MetaCyc_GHZP_879_MONOMER

606. MNXR21330_i, EC 4.2.1.17
   H2O + 4-coumaroyl-CoA <=> 3-(4-hydroxyphenyl)-3-hydroxy-propionyl-CoA  (intracellular)
   Genes: MetaCyc_GHZP_796_MONOMER or MetaCyc_GHZP_869_MONOMER

607. MNXR24139_i, EC 3.2.2.23
   an AP(apurinic or apyrimidinic) site created by glycosylic bond cleavage <=> a damaged DNA (purine or pyrimidine)  (intracellular)
   Genes: MetaCyc_GHZP_1551_MONOMER

608. MNXR9339_i, EC 3.1.3.73
   H2O + adenosylcobalamin 5'-phosphate <=> adenosylcobalamin + phosphate  (intracellular)

609. MNXR62102_i, EC 2.5.1.17
   ATP + cob(I)yrinate a,c-diamide <=> adenosylcob(III)yrinate a,c-diamide + triphosphate(4-)  (intracellular)
   Genes: MetaCyc_GHZP_1508_MONOMER

610. MNXR61732_i, EC 3.2.1.96
   H2O + a glycopeptide-D-mannosyl-N4-(N-acetyl-D-glucosaminyl)2-asparagine <=> a glycopeptide-D-mannosyl-N4-N-acetyl-D-glucosamine + N-acetyl-D-glucosamine-asparagine  (intracellular)
   Genes: MetaCyc_GHZP_2201_MONOMER

611. MNXR62778_i
   H(+) + H2O + N-methylmyosmine <=> H(+) + pseudooxynicotine  (intracellular)

612. MNXR62773_i
   4 H(+) + Blue pigment <=> 2 6,3-dihydroxy-2-pyridinone  (intracellular)

613. MNXR62775_i
   H2O + 6,3-dihydroxy-2-pyridinone <=> 2-oxoglutaramate  (intracellular)

614. MNXR62774_i
   H(+) + 6,3-dihydroxy-2-pyridinone <=> 6,3-dihydroxy-2-pyridinone  (intracellular)

615. MNXR48354_i, EC 5.4.99.12
   a tRNA pseudouridine38-40 <=> a tRNA uridine38-40  (intracellular)
   Genes: MetaCyc_GHZP_560_MONOMER or MetaCyc_GHZP_1491_MONOMER

616. MNXR24194_i, EC 5.99.1.-
   a DNA segment <=> a DNA segment in reverse orientation  (intracellular)
   Genes: MetaCyc_GHZP_1470_MONOMER

617. MNXR19906_i, EC 3.4.21.88
   cleaved repressor LexA <=> repressor LexA  (intracellular)
   Genes: MetaCyc_GHZP_1448_MONOMER

618. MNXR20028_i, EC 4.2.99.18
   a 3'-terminal unsaturated sugar + a 5'-phosphopolynucleotide <=> a DNA containing abasic site  (intracellular)
   Genes: MetaCyc_GHZP_324_MONOMER

619. MNXR63918_i, EC 3.1.2.-
   H2O + 3-trans,5-cis-tetradecadienoyl-CoA <=> H(+) + CoA + 3-trans,5-cis-tetradecadienoate  (intracellular)
   Genes: MetaCyc_GHZP_1376_MONOMER

620. MNXR19655_i, EC 3.1.22.4
   DNA combined with exogenous DNA to form a recombinational junction <=> resolution of recombinational junction formation of two intact strands  (intracellular)
   Genes: MetaCyc_GHZP_1374_MONOMER

621. MNXR49336_i, EC 5.2.1.8
   peptidylproline (ω = 180) <=> peptidylproline (ω = 0)  (intracellular)
   Genes: MetaCyc_GHZP_21_MONOMER or MetaCyc_GHZP_792_MONOMER or MetaCyc_GHZP_1363_MONOMER

622. MNXR56429_i, EC 3.1.3.3
   H(+) + serine zwitterion + phosphate <=> H(+) + O-phosphonatooxyserine(2-) + H2O  (intracellular)
   Genes: MetaCyc_GHZP_1872_MONOMER

623. MNXR63919_i
   3-trans,5-cis-tetradecadienoyl-CoA <=> 2-trans,5-cis-tetradecadienoyl-CoA  (intracellular)

624. MNXR24269_i
   H2O + 2-trans,5-cis-tetradecadienoyl-CoA <=> 3-hydroxy-5-cis-tetradecenoyl-CoA  (intracellular)
   Genes: MetaCyc_GHZP_796_MONOMER or MetaCyc_GHZP_869_MONOMER

625. BIOMASS_REACTION
   glycine + L-tyrosine zwitterion + L-aspartate(1-) + L-lysinium(1+) + L-threonine zwitterion + L-isoleucine zwitterion + L-leucine zwitterion + L-valine zwitterion + L-argininium(1+) + L-asparagine zwitterion + glutamate(1-) + L-glutamine zwitterion + L-proline + L-histidine zwitterion + L-alanine zwitterion + L-serine + L-cysteine zwitterion + L-methionine zwitterion + L-phenylalanine + L-tryptophan zwitterion + AMP + GMP(3-) + CMP + UMP(2-) + dAMP + dGMP(2-) + dCMP(2-) + dTMP + glycogen + ATP => ADP + phosphate + biomass  (biomass)

626. MNXR20651_i, EC 2.7.4.1
   ATP + long chain polyphosphate <=> long chain polyphosphate + ADP  (intracellular)
   Genes: MetaCyc_GHZP_2028_MONOMER

627. MNXR20341_i, EC 3.6.1.11
   H2O + long chain polyphosphate <=> long chain polyphosphate + phosphate  (intracellular)
   Genes: MetaCyc_GHZP_900_MONOMER

628. MNXR19557_i, EC 2.7.1.63
   beta-D-glucose + long chain polyphosphate <=> beta-D-glucose 6-phosphate(2-) + long chain polyphosphate  (intracellular)
   Genes: MetaCyc_GHZP_1425_MONOMER

629. MNXR19827_i, EC 3.4.11.-, 3.4.11.2, 3.4.21.-
   polypeptide <=> 2 polypeptide  (intracellular)
   Genes: MetaCyc_GHZP_327_MONOMER or MetaCyc_GHZP_840_MONOMER